EMBL GEMs Acidaminococcus fermentans DSM 20731: Transport, Outer Membrane
Organism: Acidaminococcus fermentans DSM 20731
12 reactions and 5 genes.
The model file names no subsystems; reactions are grouped by the subsystem or pathway that their identifiers have in BiGG, VMH, KEGG or MetaCyc, so a group may be only a fragment of its pathway.

reaction | equation | compartment | EC | gene rule | PMID
3-methylbutanoic acid transport via diffusion (extracellular to periplasm) | 3-Methylbutanoic acid [extracellular space] <-> 3-Methylbutanoic acid [periplasm] | several | - | ACFER_RS06750 | -
3OXOADPt LPAREN ex RPAREN | 3-Oxoadipate [extracellular space] <-> 3-Oxoadipate [periplasm] | several | - | - | -
Arsenate transporter (extracellular to periplasm) | Arsenate [extracellular space] <-> Arsenate [periplasm] | several | - | ACFER_RS06750 | -
Guanine transport via diffusion (extracellular to periplasm) | Guanine [extracellular space] <-> Guanine [periplasm] | several | - | ACFER_RS06750 | -
4-hydroxyphenylacetate transport via diffusion (extracellular to periplasm) | 4-Hydroxyphenylacetate [extracellular space] <-> 4-Hydroxyphenylacetate [periplasm] | several | - | ACFER_RS04915 | -
KDO(2)-lipid IV A transport via vector (periplasm to extracellular) | KDO(2)-lipid IV(A) [periplasm] -> KDO(2)-lipid IV(A) [extracellular space] | several | - | - | -
Oxalate:Formate antiporter (extracellular to periplasm) | Oxalate [extracellular space] <-> Oxalate [periplasm] | several | - | ACFER_RS06750 | -
Toluene  outer membrane porin transport | Toluene [extracellular space] <-> Toluene [periplasm] | several | - | ACFER_RS06750 | -
Novobiocin transport via diffusion (extracellular to periplasm) | Novobiocin [extracellular space] <-> Novobiocin [periplasm] | several | - | none (spontaneous) | -
Novobiocin transport via TolC system | H+ [periplasm] + Novobiocin [periplasm] -> H+ [cytosol] + Novobiocin [extracellular space] | several | - | ACFER_RS01290 and ACFER_RS01295 and WP_041666680.1 | -
Rifampin transport via diffusion (extracellular to periplasm) | Rifampin [extracellular space] <-> Rifampin [periplasm] | several | - | none (spontaneous) | -
Rifampin transport via TolC system | H+ [periplasm] + Rifampin [periplasm] -> H+ [cytosol] + Rifampin [extracellular space] | several | - | ACFER_RS01290 and ACFER_RS01295 and WP_041666680.1 | -